One subsystem of GCA_900447045.1 (dienerlab/2026_strain_course), a genome-scale metabolic model of an organism or community that the file does not name: 24 reactions and 7 genes.

- ATP + Acetate ⇌ ADP + Acetylphosphate in the cytosol. ATP:acetate phosphotransferase (EC 2.7.2.1), encoded by UAWH01000016_1_183 or UAWH01000016_1_83.
- Phosphate + Acetyl-CoA ⇌ CoA + Acetylphosphate in the cytosol. acetyl-CoA:phosphate acetyltransferase (EC 2.3.1.8), encoded by UAWH01000014_1_103 or UAWH01000016_1_84.
- CoA + 3-Oxoadipyl-CoA → Acetyl-CoA + Succinyl-CoA in the cytosol. Succinyl-CoA:acetyl-CoA C-acyltransferase (EC 2.3.1.16, 2.3.1.9), encoded by UAWH01000005_1_239.
- 2 Acetyl-CoA ⇌ CoA + Acetoacetyl-CoA in the cytosol. Acetyl-CoA:acetyl-CoA C-acetyltransferase (EC 2.3.1.16, 2.3.1.9), encoded by UAWH01000005_1_239.
- Acetyl-CoA + Propionyl-CoA ⇌ CoA + 2-Methylacetoacetyl-CoA in the cytosol. acetyl-CoA:propanoyl-CoA 2-C-acetyltransferase (EC 2.3.1.16, 2.3.1.9), encoded by UAWH01000005_1_239.
- Acetyl-CoA + Butyryl-CoA ⇌ CoA + 3-Oxohexanoyl-CoA in the cytosol. butanoyl-CoA:acetyl-CoA C-butanoyltransferase (EC 2.3.1.16, 2.3.1.9), encoded by UAWH01000005_1_239.
- Acetyl-CoA + Octanoyl-CoA ⇌ CoA + 3-Oxodecanoyl-CoA in the cytosol. Octanoyl-CoA:acetyl-CoA C-acyltransferase (EC 2.3.1.16, 2.3.1.9), encoded by UAWH01000005_1_239.
- Acetyl-CoA + Myristoyl-CoA ⇌ CoA + 3-Oxopalmitoyl-CoA in the cytosol. myristoyl-CoA:acetylCoA C-myristoyltransferase (EC 2.3.1.16, 2.3.1.9), encoded by UAWH01000005_1_239.
- Acetyl-CoA + Decanoyl-CoA ⇌ CoA + 3-Oxododecanoyl-CoA in the cytosol. Decanoyl-CoA:acetyl-CoA C-acyltransferase (EC 2.3.1.16, 2.3.1.9), encoded by UAWH01000005_1_239.
- Acetyl-CoA + Hexanoyl-CoA ⇌ CoA + 3-Oxooctanoyl-CoA in the cytosol. Hexanoyl-CoA:acetyl-CoA C-acyltransferase (EC 2.3.1.16, 2.3.1.9), encoded by UAWH01000005_1_239.
- CoA + Benzoyl acetyl-CoA ⇌ H+ + Acetyl-CoA + Benzoyl-CoA in the cytosol. rxn03796 (EC 2.3.1.16, 2.3.1.9), encoded by UAWH01000005_1_239.
- Acetyl-CoA + Acyl-CoA ⇌ CoA + 3-Oxoacyl-CoA in the cytosol. Acyl-CoA:acetyl-CoA C-acyltransferase (EC 2.3.1.16, 2.3.1.9), encoded by UAWH01000005_1_239.
- Acetyl-CoA + Lauroyl-CoA ⇌ CoA + 3-Oxotetradecanoyl-CoA in the cytosol. Lauroyl-CoA:acetyl-CoA C-acyltransferase (EC 2.3.1.16, 2.3.1.9), encoded by UAWH01000005_1_239.
- Acetyl-CoA + OPC6-CoA ⇌ CoA + 3-Oxo-OPC8-CoA in the cytosol. rxn07681 (EC 2.3.1.16, 2.3.1.9), encoded by UAWH01000005_1_239.
- Acetyl-CoA + OPC4-CoA ⇌ CoA + 3-Oxo-OPC6-CoA in the cytosol. rxn07685 (EC 2.3.1.16, 2.3.1.9), encoded by UAWH01000005_1_239.
- Acetyl-CoA + (+)-7-Isojasmonic acid CoA ⇌ CoA + 3-Oxo-OPC4-CoA in the cytosol. rxn07689 (EC 2.3.1.16, 2.3.1.9), encoded by UAWH01000005_1_239.
- Acetyl-CoA + (4Z,7Z,10Z,13Z,16Z,19Z)-Docosahexaenoyl-CoA ⇌ CoA + (6Z,9Z,12Z,15Z,18Z,21Z)-3-Oxotetracosahexa-6,9,12,15,18,21-enoyl-CoA in the cytosol. rxn07727 (EC 2.3.1.16, 2.3.1.9), encoded by UAWH01000005_1_239.
- Acetyl-CoA + (4Z,7Z,10Z,13Z,16Z)-Docosapentaenoyl-CoA ⇌ CoA + (6Z,9Z,12Z,15Z,18Z)-3-Oxotetracosapenta-6,9,12,15,18-enoyl-CoA in the cytosol. rxn07743 (EC 2.3.1.16, 2.3.1.9), encoded by UAWH01000005_1_239.
- CoA + 7-Methyl-3-oxo-6-octenoyl-CoA ⇌ Acetyl-CoA + 5-Methylhex-4-enoyl-CoA in the cytosol. 7-methyl-3-oxo-6-octenoyl-CoA:acetyl-CoA C-acyltransferase (EC 2.3.1.16, 2.3.1.9), encoded by UAWH01000005_1_239.
- CoA + 5-Methyl-3-oxo-4-hexenoyl-CoA ⇌ H+ + Acetyl-CoA + Dimethylacryloyl-CoA in the cytosol. 3-methylcrotonyl-CoA:acetyl-CoA C-acyltransferase (EC 2.3.1.16, 2.3.1.9), encoded by UAWH01000005_1_239.
- ATP + Propionate ⇌ ADP + Propionyl phosphate in the cytosol. ATP:propanoate phosphotransferase (EC 2.7.2.15, 2.7.2.1), encoded by UAWH01000016_1_183 or UAWH01000016_1_83.
- CoA + 3alpha,7alpha-Dihydroxy-5beta-24-oxocholestanoyl-CoA → Propionyl-CoA + Chenodeoxyglycocholoyl-CoA in the cytosol. acetyl-CoA C-acyltransferase, putative / 3-ketoacyl-CoA thiolase, putative (EC 2.3.1.16, 2.3.1.9), encoded by UAWH01000005_1_239.
- CoA + 3-Oxostearoyl-CoA → H+ + Acetyl-CoA + Palmitoyl-CoA in the cytosol. 3-ketoacyl-CoA thiolase (EC 2.3.1.16, 2.3.1.9), encoded by UAWH01000005_1_239.
- 2 NADH + Crotonyl-CoA + 2 Oxidizedferredoxin → 2 NAD + Butyryl-CoA + 2 Reducedferredoxin in the cytosol. Butyryl-CoA dehydrogenase (Etf complex) (EC 1.3.1.109), encoded by UAWH01000014_1_136 or UAWH01000014_1_137.

Subsystem: L-lysine fermentation to acetate and butanoate